phytyl diphosphate biosynthesis in Fusobacterium sp. clos 1 1 (metagenomic species pangenome msp_0956)
Subsystem of Gut microbiome atlas model msp_0956, a genome-scale metabolic model of Fusobacterium sp. clos 1 1 (metagenomic species pangenome msp_0956). It holds 3 reactions.
The model file names no subsystems; reactions are grouped by the subsystem or pathway that their identifiers have in BiGG, VMH, KEGG or MetaCyc, so a group may be only a fragment of its pathway.

1. dihydrogeranylgeranyl-diphosphate:NADP+ oxidoreductase (rxn14142), EC 1.3.1.-
   NADPH + H+ + Geranylgeranyl diphosphate => NADP + Dihydrogeranylgeranyl diphosphate  (cytosol)

2. tetrahydrogeranylgeranyl-diphosphate:NADP+ oxidoreductase (rxn14094), EC 1.3.1.-
   NADPH + H+ + Dihydrogeranylgeranyl diphosphate <=> NADP + Tetrahydrogeranylgeranyl diphosphate  (cytosol)

3. phytyl-diphosphate:NADP+ oxidoreductase (rxn14261), EC 1.3.1.-
   NADPH + H+ + Tetrahydrogeranylgeranyl diphosphate <=> NADP + Phytyl diphosphate  (cytosol)